ROS detoxification in Alistipes onderdonkii DSM 19147
Subsystem of AGORA2 Alistipes onderdonkii DSM 19147, a genome-scale metabolic model of Alistipes onderdonkii DSM 19147, version 2.01. It holds 3 reactions and 5 genes.

1. Superoxide Dismutase, EC 1.15.1.1
   2 H+ + 2 superoxide => Hydrogen peroxide + O2  (cytosol)
   Genes: g.29550.CDS.2380
   KEGG R00275; MetaNetX MNXR104498

2. hydrogen peroxide reductase (thioredoxin), EC 1.11.1.7
   Hydrogen peroxide + Reduced thioredoxin => 2 H2O + Oxidized thioredoxin  (cytosol)
   Genes: g.29550.CDS.0 or g.29550.CDS.3148 or g.29550.CDS.1940
   MetaNetX MNXR84323

3. Hydrogen-Peroxide:Hydrogen-Peroxide Oxidoreductase Ec:1.11.1.6
   2 Hydrogen peroxide => 2 H2O + O2  (cytosol)
   Genes: g.29550.CDS.2912 or g.29550.CDS.2912
   MetaNetX MNXR1045

Genes: g.29550.CDS.2380, g.29550.CDS.0, g.29550.CDS.3148, g.29550.CDS.1940, g.29550.CDS.2912